One subsystem of CP022561 (sDiegoMart/coralme), a genome-scale metabolic model of an organism or community that the file does not name: 11 reactions and 8 genes.
The model file names no subsystems; reactions are grouped by the subsystem or pathway that their identifiers have in BiGG, VMH, KEGG or MetaCyc, so a group may be only a fragment of its pathway.

1. PPD2CSPp spontaneous cyclization reaction
   6-Amino-2-oxohexanoate <=> H2O + Delta1-Piperideine-2-carboxylate  (cytosol)
   Genes: G_PA_s0001 [PA_s0001]
   Rhea 31067, 31069; KEGG R04175; MetaNetX MNXR95853

2. 5-aminopentanoate:2-oxoglutarate aminotransferase, EC 2.6.1.48, 2.6.1.19, 2.6.1.22
   2-Oxoglutarate + 5-Aminopentanoate <=> L-Glutamate + 5-Oxopentanoate  (cytosol)
   Genes: G_PA14_03450 [CHN49_00955]
   Rhea 10212, 10213; KEGG R02274; MetaNetX MNXR95904

3. Glutarate-semialdehyde:NAD+ oxidoreductase, EC 1.2.1.20, 1.2.1.16, 1.2.1.79
   H2O + Nicotinamide adenine dinucleotide + 5-Oxopentanoate => 2 H+ + Nicotinamide adenine dinucleotide - reduced + Glutarate  (cytosol)
   Genes: G_PA14_03430 [CHN49_00950]
   Rhea 12064, 12065; KEGG R02401; MetaNetX MNXR102248

4. Glutaryl-CoA synthetase, EC 6.2.1.6
   ATP + Coenzyme A + Glutarate => ADP + Phosphate + Glutaryl-CoA  (cytosol)
   Rhea 14170, 14171; KEGG R02402; MetaNetX MNXR100212

5. Glutaryl-CoA dehydrogenase (citosol), EC 1.3.8.6, 1.3.99.7
   H+ + Flavin adenine dinucleotide oxidized + Glutaryl-CoA => CO2 + Flavin adenine dinucleotide reduced + Crotonoyl-CoA  (cytosol)
   Genes: G_PA14_05840 [CHN49_00595]
   Rhea 13389, 13390; KEGG R02487; MetaNetX MNXR100293

6. L Pipecolateoxygen 1 6 oxidoreductase, EC 1.5.3.7
   O2 + L-Pipecolate => Hydrogen peroxide + H+ + 2,3,4,5-Tetrahydropyridine-2-carboxylate  (cytosol)
   Genes: G_PA14_51040 [CHN49_27000]
   Rhea 11993, 11992; KEGG R02204; MetaNetX MNXR107370

7. AAPSAS, EC 1.2.1.31, 1.4.1.18
   H2O + H+ + 2,3,4,5-Tetrahydropyridine-2-carboxylate <=> L 2 Aminoadipate 6 semialdehyde  (cytosol)
   Genes: G_PA_s0001 [PA_s0001]
   Rhea 25124, 25122; KEGG R02317; MetaNetX MNXR107438

8. L-aminoadipate-semialdehyde dehydrogenase (NADH), EC 1.2.1.31, 1.2.1.3
   H2O + Nicotinamide adenine dinucleotide + L 2 Aminoadipate 6 semialdehyde => 2 H+ + Nicotinamide adenine dinucleotide - reduced + L 2 Aminoadipate  (cytosol)
   Genes: G_PA14_51050 [CHN49_27005]
   Rhea 12308, 12309; KEGG R03102; MetaNetX MNXR95158

9. 2 Oxoadipatelipoamde 2 oxidoreductase decarboxylating and acceptor succinylating, EC 1.2.4.2, 2.3.1.61
   H+ + 2 Oxoadipate + Lipoamide => CO2 + S-Glutaryldihydrolipoamide  (cytosol)
   Genes: G_PA14_44000 [CHN49_08625]
   MetaNetX MNXR102246

10. Glutaryl CoAdihydrolipoamide S succinyltransferase, EC 2.3.1.61, 1.2.4.2
   Coenzyme A + S-Glutaryldihydrolipoamide => Dihydrolipoamide + Glutaryl-CoA  (cytosol)
   Genes: G_PA14_44010 [CHN49_08620]
   MetaNetX MNXR100213

11. Cadaverine aminotranferase
   2-Oxoglutarate + 1,5-Diaminopentane => L-Glutamate + H2O + H+ + Piperideine  (cytosol)
   MetaNetX MNXR97139

Subsystem: Lysine metabolism